Path2Models BMID000000141798: Fructose and mannose metabolism
Organism: Colwellia psychrerythraea (strain 34H / ATCC BAA-681)
17 reactions and 19 genes.
The model assigns no subsystems; reactions are grouped by the KEGG pathway of their KEGG reaction, so a group may be only a fragment of its pathway. Arrows are two-way because the pipeline did not curate directions.

- D-fructofuranose 1,6-bisphosphate(4-) <=> D-glyceraldehyde 3-phosphate + glycerone phosphate in the intracellular. D-fructose-1,6-bisphosphate D-glyceraldehyde-3-phosphate-lyase (glycerone-phosphate-forming) (EC 4.1.2.13), encoded by CPS_3876 or MetaCyc_GI48_3876_MONOMER. KEGG R01068, R01070.
- glycerone phosphate <=> D-glyceraldehyde 3-phosphate in the intracellular. D-glyceraldehyde-3-phosphate aldose-ketose-isomerase (EC 5.3.1.1), encoded by CPS_3448 or MetaCyc_GI48_3448_MONOMER. KEGG R01015.
- D-glyceraldehyde + glycerone phosphate <=> D-fructofuranose 1-phosphate(2-) in the intracellular. D-Fructose 1-phosphate D-glyceraldehyde-3-phosphate-lyase (EC 4.1.2.13), encoded by CPS_3876 or MetaCyc_GI48_3876_MONOMER. KEGG R02568.
- H(+) + D-fructofuranose 1,6-bisphosphate(4-) + ADP <=> ATP + beta-D-fructofuranose 6-phosphate(2-) in the intracellular. ATP:D-fructose-6-phosphate 1-phosphotransferase (EC 2.7.1.11), encoded by CPS_0649 or CPS_4614 or MetaCyc_GI48_649_MONOMER. KEGG R00756, R04779.
- H2O + D-fructofuranose 1,6-bisphosphate(4-) <=> beta-D-fructofuranose 6-phosphate(2-) + phosphate in the intracellular. D-Fructose-1,6-bisphosphate 1-phosphohydrolase (EC 3.1.3.11), encoded by CPS_4614 or CPS_0649 or MetaCyc_GI48_4615_MONOMER. KEGG R00762, R04780.
- H(+) + ADP + beta-D-fructofuranose 6-phosphate(2-) <=> beta-D-fructofuranose + ATP in the intracellular. ATP:D-fructose 6-phosphotransferase (EC 2.7.1.1, 2.7.1.4), encoded by CPS_2648. KEGG R00760, R00867.
- H(+) + D-fructofuranose 1,6-bisphosphate(4-) + phosphate <=> diphosphate(3-) + beta-D-fructofuranose 6-phosphate(2-) in the intracellular. diphosphate:D-fructose-6-phosphate 1-phosphotransferase (EC 2.7.1.90), encoded by CPS_0649 or CPS_4614. KEGG R00764, R02073.
- beta-D-fructofuranose 6-phosphate(2-) <=> D-mannopyranose 6-phosphate(2-) in the intracellular. D-mannose-6-phosphate aldose-ketose-isomerase (EC 5.3.1.8), encoded by MetaCyc_GI48_4989_MONOMER. KEGG R00772, R01819.
- alpha-D-mannose 1-phosphate(2-) <=> D-mannopyranose 6-phosphate(2-) in the intracellular. D-mannose 6-phosphate 1,6-phosphomutase (EC 5.4.2.8), encoded by CPS_0302 or MetaCyc_GI48_302_MONOMER. KEGG R01818.
- H(+) + GTP + alpha-D-mannose 1-phosphate(2-) <=> diphosphate(3-) + GDP-alpha-D-mannose in the intracellular. GTP:alpha-D-mannose-1-phosphate guanylyltransferase (EC 2.7.7.13), encoded by CPS_4988 or MetaCyc_GI48_4989_MONOMER. KEGG R00885.
- H2O + GDP-4-dehydro-6-deoxy-alpha-D-mannose(2-) <=> GDP-alpha-D-mannose in the intracellular. GDP-mannose 4,6-hydro-lyase (GDP-4-dehydro-6-deoxy-D-mannose-forming) (EC 4.2.1.47), encoded by CPS_4199 or MetaCyc_GI48_4200_MONOMER. KEGG R00888.
- H(+) + GDP-alpha-D-mannose + phosphate <=> H(+) + GDP(2-) + alpha-D-mannose 1-phosphate(2-) in the intracellular. GDP:D-mannose-1-phosphate guanylyltransferase (EC 2.7.7.22), encoded by CPS_4988 or MetaCyc_GI48_4989_MONOMER. KEGG R00883.
- H(+) + 2-(alpha-D-mannosyl)-3-phosphonatoglycerate(3-) + GDP(2-) <=> H(+) + 3-phospho-D-glycerate + GDP-alpha-D-mannose in the intracellular. GDP-mannose:3-phosphoglycerate 3-a-D-mannosyltransferase (EC 2.4.1.217), no gene assigned. KEGG R05768.
- H2O + 2 NAD(+) + GDP-alpha-D-mannose <=> 3 H(+) + 2 NADH(2-) + GDP-D-mannuronate in the intracellular. GDP-D-mannose:NAD+ 6-oxidoreductase (EC 1.1.1.132), encoded by MetaCyc_GI48_3644_MONOMER. KEGG R00880.
- H(+) + GDP-4-dehydro-6-deoxy-alpha-D-mannose(2-) + NADPH <=> GDP-beta-L-fucose(2-) + NADP(+) in the intracellular. GDP-L-fucose:NADP+ 4-oxidoreductase (3,5-epimerizing) (EC 1.1.1.271), encoded by CPS_4200. KEGG R05692.
- 2-(alpha-D-mannosyl)-D-glycerate + phosphate <=> 2-(alpha-D-mannosyl)-3-phosphonatoglycerate(3-) + H2O in the intracellular. alpha-D-mannosyl-3-phosphoglycerate phosphohydrolase (EC 3.1.3.70), encoded by CPS_0508 or MetaCyc_GI48_508_MONOMER. KEGG R05790.
- L-rhamnofuranose <=> L-rhamnopyranose in the intracellular. R02438, no gene assigned. KEGG R02438.